A KEGG organism pathway
Organism: Prochlorococcus marinus MIT 9515 (Prokaryotes > Bacteria > Cyanobacteriota > Prochlorococcus)
Derived from the reference map by orthology, which does not show that the pathway is active here.

Reaction sequence 1:
Step 1: 5-Phospho-alpha-D-ribose 1-diphosphate + L-Glutamine => 5-Phosphoribosylamine. 5-Phosphoribosylamine + Diphosphate + L-Glutamate <=> L-Glutamine + 5-Phospho-alpha-D-ribose 1-diphosphate + H2O (R01072, EC 2.4.2.14). Catalysed by amidophosphoribosyltransferase: purF (P9515_00031).
Step 2: 5-Phosphoribosylamine => 5'-Phosphoribosylglycinamide. ATP + 5-Phosphoribosylamine + Glycine <=> ADP + Orthophosphate + 5'-Phosphoribosylglycinamide (R04144, EC 6.3.4.13). Catalysed by phosphoribosylamine---glycine ligase: purD (P9515_15011).
Step 3: 5'-Phosphoribosylglycinamide => 5'-Phosphoribosyl-N-formylglycinamide. 10-Formyltetrahydrofolate + 5'-Phosphoribosylglycinamide <=> Tetrahydrofolate + 5'-Phosphoribosyl-N-formylglycinamide (R04325, EC 2.1.2.2). Catalysed by phosphoribosylglycinamide formyltransferase 1: purN (P9515_09731). Alternatively: Formate + ATP + 5'-Phosphoribosylglycinamide <=> ADP + Orthophosphate + 5'-Phosphoribosyl-N-formylglycinamide (R06974, EC 6.3.1.21). Catalysed by phosphoribosylglycinamide formyltransferase 2: purT (P9515_10891).
Step 4: 5'-Phosphoribosyl-N-formylglycinamide => 2-(Formamido)-N1-(5'-phosphoribosyl)acetamidine. ATP + 5'-Phosphoribosyl-N-formylglycinamide + L-Glutamine + H2O <=> ADP + Orthophosphate + 2-(Formamido)-N1-(5'-phosphoribosyl)acetamidine + L-Glutamate (R04463, EC 6.3.5.3). Catalysed by phosphoribosylformylglycinamidine synthase subunit PurS: purS (P9515_08031); phosphoribosylformylglycinamidine synthase subunit PurQ / glutaminase: P9515_08021; phosphoribosylformylglycinamidine synthase subunit PurL: P9515_00021.
Step 5: 2-(Formamido)-N1-(5'-phosphoribosyl)acetamidine => Aminoimidazole ribotide. ATP + 2-(Formamido)-N1-(5'-phosphoribosyl)acetamidine <=> ADP + Orthophosphate + Aminoimidazole ribotide (R04208, EC 6.3.3.1). Catalysed by phosphoribosylformylglycinamidine cyclo-ligase: purM (P9515_17761).
Step 6: Aminoimidazole ribotide => 5-Carboxyamino-1-(5-phospho-D-ribosyl)imidazole. ATP + Aminoimidazole ribotide + HCO3- <=> ADP + Orthophosphate + 5-Carboxyamino-1-(5-phospho-D-ribosyl)imidazole (R07404, EC 6.3.4.18). Catalysed by 5-(carboxyamino)imidazole ribonucleotide synthase: purK (P9515_07561).
Step 7: 5-Carboxyamino-1-(5-phospho-D-ribosyl)imidazole <=> 1-(5-Phospho-D-ribosyl)-5-amino-4-imidazolecarboxylate (R07405, EC 5.4.99.18). Catalysed by 5-(carboxyamino)imidazole ribonucleotide mutase: purE (P9515_01961).
Step 8: 1-(5-Phospho-D-ribosyl)-5-amino-4-imidazolecarboxylate <=> 1-(5'-Phosphoribosyl)-5-amino-4-(N-succinocarboxamide)-imidazole. ATP + 1-(5-Phospho-D-ribosyl)-5-amino-4-imidazolecarboxylate + L-Aspartate <=> ADP + Orthophosphate + 1-(5'-Phosphoribosyl)-5-amino-4-(N-succinocarboxamide)-imidazole (R04591, EC 6.3.2.6). Catalysed by phosphoribosylaminoimidazole-succinocarboxamide synthase: purC (P9515_15001).
Step 9: 1-(5'-Phosphoribosyl)-5-amino-4-(N-succinocarboxamide)-imidazole <=> 1-(5'-Phosphoribosyl)-5-amino-4-imidazolecarboxamide. 1-(5'-Phosphoribosyl)-5-amino-4-(N-succinocarboxamide)-imidazole <=> Fumarate + 1-(5'-Phosphoribosyl)-5-amino-4-imidazolecarboxamide (R04559, EC 4.3.2.2). Catalysed by adenylosuccinate lyase: purB (P9515_16451).
Step 10: 1-(5'-Phosphoribosyl)-5-amino-4-imidazolecarboxamide => 1-(5'-Phosphoribosyl)-5-formamido-4-imidazolecarboxamide. 10-Formyltetrahydrofolate + 1-(5'-Phosphoribosyl)-5-amino-4-imidazolecarboxamide <=> Tetrahydrofolate + 1-(5'-Phosphoribosyl)-5-formamido-4-imidazolecarboxamide (R04560, EC 2.1.2.3). Catalysed by phosphoribosylaminoimidazolecarboxamide formyltransferase / IMP cyclohydrolase: purH (P9515_02991).
Step 11: 1-(5'-Phosphoribosyl)-5-formamido-4-imidazolecarboxamide <=> IMP. IMP + H2O <=> 1-(5'-Phosphoribosyl)-5-formamido-4-imidazolecarboxamide (R01127, EC 3.5.4.10). Catalysed by phosphoribosylaminoimidazolecarboxamide formyltransferase / IMP cyclohydrolase: purH.

Reaction sequence 2:
Step 1: IMP => Xanthosine 5'-phosphate. IMP + NAD+ + H2O <=> Xanthosine 5'-phosphate + NADH + H+ (R01130, EC 1.1.1.205). Catalysed by IMP dehydrogenase: guaB (P9515_11521).
Step 2: Xanthosine 5'-phosphate => GMP. ATP + Xanthosine 5'-phosphate + Ammonia <=> AMP + Diphosphate + GMP (R01230, EC 6.3.5.2). Catalysed by GMP synthase (glutamine-hydrolysing): P9515_00361. Alternatively: ATP + Xanthosine 5'-phosphate + L-Glutamine + H2O <=> AMP + Diphosphate + GMP + L-Glutamate (R01231, EC 6.3.5.2). Catalysed by GMP synthase (glutamine-hydrolysing): P9515_00361.
Step 3: GMP <=> GDP. ATP + GMP <=> ADP + GDP (R00332, EC 2.7.4.8). Catalysed by guanylate kinase: gmk (P9515_05311).
Step 4: GDP <=> GTP. ATP + GDP <=> ADP + GTP (R00330, EC 2.7.4.6). Catalysed by nucleoside-diphosphate kinase: ndk (P9515_00531).

Reaction sequence 3:
Step 1: IMP => N6-(1,2-Dicarboxyethyl)-AMP. GTP + IMP + L-Aspartate <=> GDP + Orthophosphate + N6-(1,2-Dicarboxyethyl)-AMP (R01135, EC 6.3.4.4). Catalysed by adenylosuccinate synthase: purA (P9515_05701).
Step 2: N6-(1,2-Dicarboxyethyl)-AMP => AMP. N6-(1,2-Dicarboxyethyl)-AMP <=> Fumarate + AMP (R01083, EC 4.3.2.2). Catalysed by adenylosuccinate lyase: purB.
Step 3: AMP <=> ADP. ATP + AMP <=> 2 ADP (R00127, EC 2.7.4.3). Catalysed by adenylate kinase: adk (P9515_17211).
Step 4: ADP <=> ATP. ATP + NDP <=> ADP + Nucleoside triphosphate (R00331, EC 2.7.4.6). Catalysed by nucleoside-diphosphate kinase: ndk.

Reaction sequence 4 (genes listed for only part of it):
Step 1: AMP => IMP. Reaction R00181. No gene is listed for this step.
Step 2: IMP => Inosine. IMP + H2O <=> Inosine + Orthophosphate (R01126, EC 3.1.3.5). Catalysed by 5'/3'-nucleotidase: surE (P9515_14321).
Step 3: From the substrate of step 1: AMP => Adenosine. AMP + H2O <=> Adenosine + Orthophosphate (R00183, EC 3.1.3.5). Catalysed by 5'/3'-nucleotidase: surE.
Step 4: Adenosine => Inosine. Adenosine + H2O <=> Inosine + Ammonia (R01560, EC 3.5.4.4). Catalysed by purine-nucleoside/S-methyl-5'-thioadenosine phosphorylase / adenosine deaminase: P9515_05921.
Step 5: Inosine <=> Hypoxanthine. Inosine + Orthophosphate <=> Hypoxanthine + alpha-D-Ribose 1-phosphate (R01863, EC 2.4.2.1). Catalysed by purine-nucleoside/S-methyl-5'-thioadenosine phosphorylase / adenosine deaminase: P9515_05921.
Step 6: Hypoxanthine => Xanthine. Reaction R01768 or R01769. No gene is listed for this step.
Step 7: Xanthine => Urate. Reaction R02103 or R02107. No gene is listed for this step.

Reaction sequence 5 (genes listed for only part of it):
Step 1: GMP => Guanosine. GMP + H2O <=> Guanosine + Orthophosphate (R01227, EC 3.1.3.5). Catalysed by 5'/3'-nucleotidase: surE.
Step 2: Guanosine <=> Guanine. Guanosine + Orthophosphate <=> Guanine + alpha-D-Ribose 1-phosphate (R02147, EC 2.4.2.1). Catalysed by purine-nucleoside/S-methyl-5'-thioadenosine phosphorylase / adenosine deaminase: P9515_05921.
Step 3: Guanine => Xanthine. Reaction R01676. No gene is listed for this step.
Step 4: Xanthine => Urate. Reaction R02103 or R02107. No gene is listed for this step.

Further reactions:
  D-Ribose 5-phosphate => 5-Phospho-alpha-D-ribose 1-diphosphate. ATP + D-Ribose 5-phosphate <=> AMP + 5-Phospho-alpha-D-ribose 1-diphosphate (R01049, EC 2.7.6.1). Catalysed by ribose-phosphate pyrophosphokinase: prsA (P9515_11701).
  1-(5'-Phosphoribosyl)-5-amino-4-imidazolecarboxamide <=> 5-Amino-4-imidazolecarboxyamide. 1-(5'-Phosphoribosyl)-5-amino-4-imidazolecarboxamide + Diphosphate <=> 5-Amino-4-imidazolecarboxyamide + 5-Phospho-alpha-D-ribose 1-diphosphate (R04378, EC 2.4.2.7). Catalysed by adenine phosphoribosyltransferase: apt (P9515_12151).
  dAMP <=> dADP. ATP + dAMP <=> ADP + dADP (R01547, EC 2.7.4.3). Catalysed by adenylate kinase: adk.
  dADP <=> dATP. ATP + dADP <=> ADP + dATP (R01137, EC 2.7.4.6). Catalysed by nucleoside-diphosphate kinase: ndk.
  dAMP <=> Deoxyadenosine. dAMP + H2O <=> Deoxyadenosine + Orthophosphate (R02088, EC 3.1.3.5). Catalysed by 5'/3'-nucleotidase: surE.
  AMP <=> Adenine. AMP + Diphosphate <=> Adenine + 5-Phospho-alpha-D-ribose 1-diphosphate (R00190, EC 2.4.2.7). Catalysed by adenine phosphoribosyltransferase: apt.
  Adenosine <=> Adenine. Adenosine + Orthophosphate <=> Adenine + alpha-D-Ribose 1-phosphate (R01561, EC 2.4.2.1). Catalysed by purine-nucleoside/S-methyl-5'-thioadenosine phosphorylase / adenosine deaminase: P9515_05921.
  Xanthosine 5'-phosphate => Xanthosine. Xanthosine 5'-phosphate + H2O <=> Xanthosine + Orthophosphate (R02719, EC 3.1.3.5). Catalysed by 5'/3'-nucleotidase: surE.
  ADP => P1,P4-Bis(5'-adenosyl)tetraphosphate. ADP + ATP <=> Orthophosphate + P1,P4-Bis(5'-adenosyl)tetraphosphate (R00126, EC 2.7.7.53). Catalysed by sulfate adenylyltransferase (ADP) / ATP adenylyltransferase: apa2 (P9515_09561).
  ATP => dATP. dATP + Thioredoxin disulfide + H2O <=> ATP + Thioredoxin (R02014, EC 1.17.4.2). Catalysed by ribonucleotide reductase, class II: nrdJ (P9515_07341).
  dGDP <=> dGTP. ATP + dGDP <=> ADP + dGTP (R01857, EC 2.7.4.6). Catalysed by nucleoside-diphosphate kinase: ndk.
  dGTP => dGMP. dGTP + H2O <=> dGMP + Diphosphate (R01855, EC 3.6.1.-). Catalysed by XTP/dITP diphosphohydrolase: P9515_03121.
  dGMP <=> Deoxyguanosine. dGMP + H2O <=> Deoxyguanosine + Orthophosphate (R01968, EC 3.1.3.5). Catalysed by 5'/3'-nucleotidase: surE.
  dGMP <=> dGDP. ATP + dGMP <=> ADP + dGDP (R02090, EC 2.7.4.8). Catalysed by guanylate kinase: gmk.
  N6-Succino-2-amino-2'-deoxyadenylate => dZMP. N6-Succino-2-amino-2'-deoxyadenylate <=> dZMP + Fumarate (R12851, EC 4.3.2.2). Catalysed by adenylosuccinate lyase: purB.
  dZMP => dZDP. dZMP + ATP <=> dZDP + ADP (R12852, EC 2.7.4.8). Catalysed by guanylate kinase: gmk.
  dZDP => dZTP. dZDP + ATP <=> dZTP + ADP (R12853, EC 2.7.4.6). Catalysed by nucleoside-diphosphate kinase: ndk.
  GTP => Guanosine 3'-diphosphate 5'-triphosphate. ATP + GTP <=> AMP + Guanosine 3'-diphosphate 5'-triphosphate (R00429, EC 2.7.6.5). Catalysed by GTP diphosphokinase / guanosine-3',5'-bis(diphosphate) 3'-diphosphatase: spoT (P9515_02201).
  Guanosine 3'-diphosphate 5'-triphosphate <=> Guanosine 3',5'-bis(diphosphate). Guanosine 3'-diphosphate 5'-triphosphate + H2O <=> Guanosine 3',5'-bis(diphosphate) + Orthophosphate (R03409, EC 3.6.1.11, 3.6.1.40). Catalysed by exopolyphosphatase / guanosine-5'-triphosphate,3'-diphosphate pyrophosphatase: ppx (P9515_05201).
  Guanosine 3',5'-bis(diphosphate) <=> GDP. Guanosine 3',5'-bis(diphosphate) + H2O <=> GDP + Diphosphate (R00336, EC 3.1.7.2). Catalysed by GTP diphosphokinase / guanosine-3',5'-bis(diphosphate) 3'-diphosphatase: spoT.
  GTP => dGTP. dGTP + Thioredoxin disulfide + H2O <=> GTP + Thioredoxin (R02020, EC 1.17.4.2). Catalysed by ribonucleotide reductase, class II: nrdJ.
  IDP <=> ITP. ATP + IDP <=> ADP + ITP (R00722, EC 2.7.4.6). Catalysed by nucleoside-diphosphate kinase: ndk.
  ITP => IMP. ITP + H2O <=> IMP + Diphosphate (R00720, EC 3.6.1.66). Catalysed by XTP/dITP diphosphohydrolase: P9515_03121.
  ADP-ribose => D-Ribose 5-phosphate. ADP-ribose + H2O <=> AMP + D-Ribose 5-phosphate (R01054, EC 3.6.1.13, 3.6.1.-). Catalysed by ADP-ribose diphosphatase: P9515_03191.
  alpha-D-Ribose 1-phosphate <=> D-Ribose 5-phosphate (R01057, EC 5.4.2.2). Catalysed by phosphoglucomutase: pgm (P9515_00861).
  XTP => Xanthosine 5'-phosphate. XTP + H2O <=> Xanthosine 5'-phosphate + Diphosphate (R02720, EC 3.6.1.66). Catalysed by XTP/dITP diphosphohydrolase: P9515_03121.
  dIDP <=> dITP. ATP + dIDP <=> ADP + dITP (R03530, EC 2.7.4.6). Catalysed by nucleoside-diphosphate kinase: ndk.
  dITP => 2'-Deoxyinosine 5'-phosphate. dITP + H2O <=> 2'-Deoxyinosine 5'-phosphate + Diphosphate (R03531, EC 3.6.1.66). Catalysed by XTP/dITP diphosphohydrolase: P9515_03121.
  3'-AMP => Adenosine. 3'-AMP + H2O <=> Adenosine + Orthophosphate (R01562, EC 3.1.3.6). Catalysed by 5'/3'-nucleotidase: surE.
  Guanosine 3'-phosphate => Guanosine. Guanosine 3'-phosphate + H2O <=> Guanosine + Orthophosphate (R02148, EC 3.1.3.6). Catalysed by 5'/3'-nucleotidase: surE.
  Sulfate => Adenylyl sulfate. ATP + Sulfate <=> Diphosphate + Adenylyl sulfate (R00529, EC 2.7.7.4). Catalysed by sulfate adenylyltransferase: met3 (P9515_02591).
  Adenylyl sulfate => 3'-Phosphoadenylyl sulfate. ATP + Adenylyl sulfate <=> ADP + 3'-Phosphoadenylyl sulfate (R00509, EC 2.7.1.25). Catalysed by adenylylsulfate kinase: cysC (P9515_01951).
  Adenylyl sulfate => P1,P4-Bis(5'-adenosyl)tetraphosphate. Adenylyl sulfate + ATP <=> Sulfate + P1,P4-Bis(5'-adenosyl)tetraphosphate (R01618, EC 2.7.7.53). Catalysed by sulfate adenylyltransferase (ADP) / ATP adenylyltransferase: apa2.

Compounds on the reference map, across all species:
ATP; ADP; CO2; Ammonia; AMP; GDP; Glycine; DNA; GTP; RNA; Glyoxylate; 3'-Phosphoadenylyl sulfate; Adenosine 3',5'-bisphosphate; Sulfate; L-Glutamine; ITP; Urea; IDP; D-Ribose 5-phosphate; 5-Phospho-alpha-D-ribose 1-diphosphate; IMP; dATP; GMP; Adenine; Carbamoyl phosphate; dADP; Oxalate; Adenosine; Adenylyl sulfate; Guanine; Hypoxanthine; dGTP; HCO3-; Inosine; ADP-ribose; Deoxyguanosine; dAMP; dGDP; dGMP; Urate; Xanthine; Guanosine; Allantoate; Deoxyadenosine; 3',5'-Cyclic AMP; (S)-Ureidoglycolate; alpha-D-Ribose 1-phosphate; Xanthosine 5'-phosphate; XTP; Oxalureate; 3',5'-Cyclic GMP; Guanosine 3',5'-bis(diphosphate); P1,P4-Bis(5'-adenosyl)tetraphosphate; P1,P4-Bis(5'-guanosyl) tetraphosphate; dIDP; dITP; 3'-AMP; Oxamate; Xanthosine; (S)-Ureidoglycine; (R)(-)-Allantoin; (S)-Allantoin; 2',3'-Cyclic AMP; N-Formiminoglycine; 5-Phosphoribosylamine; Aminoimidazole ribotide; Adenosine tetraphosphate; Inosine 5'-tetraphosphate; N6-(1,2-Dicarboxyethyl)-AMP; 5'-Phosphoribosylglycinamide; 5-Amino-4-imidazolecarboxyamide; 5'-Phosphoribosyl-N-formylglycinamide; P1,P4-Bis(5'-xanthosyl) tetraphosphate; Guanosine 3'-diphosphate 5'-triphosphate; 2-(Formamido)-N1-(5'-phosphoribosyl)acetamidine; 1-(5'-Phosphoribosyl)-5-amino-4-imidazolecarboxamide; 1-(5'-Phosphoribosyl)-5-formamido-4-imidazolecarboxamide; 1-(5-Phospho-D-ribosyl)-5-amino-4-imidazolecarboxylate; 1-(5'-Phosphoribosyl)-5-amino-4-(N-succinocarboxamide)-imidazole; 5-Aminoimidazole; Deoxyinosine; Urate-3-ribonucleoside; 5-Ureido-4-imidazole carboxylate; 5-Amino-4-imidazole carboxylate; Acetyl adenylate; Guanosine 3'-phosphate; 2',3'-Cyclic GMP; Imidazolone; 2'-Deoxyinosine 5'-phosphate; P1,P3-Bis(5'-adenosyl) triphosphate; 5'-Benzoylphosphoadenosine; 5'-Butyrylphosphoinosine; 5-Hydroxyisourate; 5-Hydroxy-2-oxo-4-ureido-2,5-dihydro-1H-imidazole-5-carboxylate; 5-Carboxyamino-1-(5-phospho-D-ribosyl)imidazole; N6-Succino-2-amino-2'-deoxyadenylate; dZMP; dZDP; dZTP; 8-Hydroxyadenine; 2,8-Dihydroxyadenine

This pathway is Purine metabolism - Prochlorococcus marinus MIT 9515.
KEGG pathway pmc00230
Class: Metabolism > Nucleotide metabolism

Modules complete in this genome:
  De novo purine biosynthesis, PRPP + glutamine => IMP (M00048)
  Adenine ribonucleotide biosynthesis, IMP => ADP,ATP (M00049)
  Guanine ribonucleotide biosynthesis, IMP => GDP,GTP (M00050)
  PRPP biosynthesis, ribose-5P => PRPP (M00005)

Related pathways:
  Pentose phosphate pathway; Arginine biosynthesis; Alanine, aspartate and glutamate metabolism; Glycine, serine and threonine metabolism; Histidine metabolism; Glyoxylate and dicarboxylate metabolism; Thiamine metabolism; Riboflavin metabolism; Folate biosynthesis
